AGORA 1.03 Rothia mucilaginosa DY-18, a genome-scale metabolic model of Rothia mucilaginosa DY-18: subsystems with one or two reactions

beta-Alanine metabolism
- 4-Aminobutanal + H2O + NAD+ → 4-Aminobutanoate + 2 H+ + NADH in the cytosol. Aminobutyraldehyde Dehydrogenase (EC 1.2.1.-, 1.2.1.19, 1.2.1.3), encoded by g.2950.peg.258.

Fatty acid oxidation
- acyl carrier protein + Acetyl-CoA ⇌ Acetyl-ACP + CoA in the cytosol. Acetyl Coenzyme A Acp Transacylase (EC 2.3.1.-, 2.3.1.179, 2.3.1.180), encoded by g.2950.peg.494 and g.2950.peg.775.
- acyl carrier protein + Malonyl-CoA ⇌ CoA + Malonyl-[acyl-carrier protein] in the cytosol. Malonyl Coenzyme A-Acp Transacylase (EC 2.3.1.-, 2.3.1.0, 2.3.1.39), encoded by g.2950.peg.955.

Glutathione metabolism
- L-cysteinylglycine + H2O → L-cysteine + Glycine in the cytosol. Alanyl Aminopeptidase (Cys-Gly) (EC 3.4.11.1, 3.4.11.2, 3.4.11.23), encoded by (g.2950.peg.414 or g.2950.peg.1071) or g.2950.peg.1494 or (g.2950.peg.1204 or g.2950.peg.1668).
- L-cysteinylglycine + L-glutamate(1-) → Reduced glutathione + H2O in the cytosol. Gamma-glutamyltransferase, encoded by unknown gene.

Biotin metabolism
- Holocarboxylase (biotin covalent bound to Lys residue of apoC) + ATP + Bicarbonate → ADP + Carboxybiotin-carboxyl-carrier protein + H+ + phosphate in the cytosol. biotin-carboxyl-carrier-protein:carbon-dioxide ligase (ADP-forming), encoded by unknown gene and g.2950.peg.38 and unknown gene and g.2950.peg.38.
- Biocytin + H2O → Biotin + L-lysinium(1+) in the cytosol. Biotinidase (Biotin) (EC 3.5.1.12), encoded by g.2950.peg.1381.

Benzoate degradation
- cis-1,2-dihydroxycyclohexa-3,5-diene-1-carboxylate + NAD+ → Catechol + CO2 + H+ + NADH in the cytosol. 1,2-dihydrodihydroxybenzoate dehydrogenase (EC 1.3.1.25), encoded by g.2950.peg.543.

Nucleotide sugar metabolism
- dTTP + D-Glucose 1-phosphate + H+ → dTDP-glucose(2-) + Diphosphate in the cytosol. Glucose-1-Phosphate Thymidylyltransferase (EC 2.7.7.24), encoded by g.2950.peg.271.
- dTDP-glucose(2-) → dTDP-4-dehydro-6-deoxy-alpha-D-glucose(2-) + H2O in the cytosol. DTDPglucose 4, 6-Dehydratase (EC 4.2.1.46), encoded by g.2950.peg.37.

Ascorbate and aldarate metabolism
- D-Galactarate → 5-Dehydro-4-deoxy-D-glucarate + H2O in the cytosol. galactarate dehydratase (EC 4.2.1.42), encoded by g.2950.peg.37.

tRNA Charging
- L-Glutamyl-tRNA(Glu) + H+ + NADPH → L-Glutamate 1-semialdehyde + NADP+ + tRNA (Glu) in the cytosol. glutamyl-tRNA reductase (EC 1.2.1.70), encoded by g.2950.peg.1065.
- ATP + L-glutamate(1-) + tRNA (Glu) → AMP + L-Glutamyl-tRNA(Glu) + Diphosphate in the cytosol. Glutamyl-tRNA synthetase (EC 6.1.1, 6.1.1.17, 6.1.1.24), encoded by g.2950.peg.1430.

Miscellaneous
- CO2 + H2O ⇌ H+ + Bicarbonate in the cytosol. Carboxylic Acid Dissociation, encoded by g.2950.peg.737.

Squalene and cholesterol synthesis
- ATP + (R)-mevalonate → (R)-5-phosphonatomevalonate(3-) + ADP + H+ in the cytosol. Mevalonate Kinase (ATP) Cytosol, encoded by g.2950.peg.1190.

Oxidative phosphorylation
- H2O + Diphosphate → H+ + 2 phosphate in the cytosol. Inorganic Diphosphatase (EC 3.6.1.1), encoded by g.2950.peg.849.

Plant polysaccharide degradation
- H2O + Raffinose → D-Fructose + Melibiose in the cytosol. raffinose hydrolyzing enzyme (EC 3.2.1.26), encoded by g.2950.peg.1504.
- H2O + Sucrose → D-Fructose + D-glucose in the cytosol. sucrose hydrolyzing enzyme (EC 2.4.1.10, 2.4.1.4, 2.4.1.9), encoded by g.2950.peg.1692 or g.2950.peg.1156.

Vitamin A metabolism
- NAD+ + All-trans-Retinol ⇌ H+ + NADH + All-trans-Retinal in the cytosol. Retinol Dehydrogenase (All-Trans) (EC 1.1.1.1, 1.1.1.105), encoded by g.2950.peg.1490.

Lipoate metabolism
- ATP + Lipoate ⇌ lipoyl-AMP(1-) + Diphosphate in the cytosol. RE1944 (EC 2.7.7.63, 6.3.1.20), encoded by g.2950.peg.1031.

ROS detoxification
- 2 H+ + 2 superoxide → Hydrogen peroxide + O2 in the cytosol. Superoxide Dismutase (EC 1.15.1.1), encoded by g.2950.peg.860.
- Hydrogen peroxide + Reduced thioredoxin → 2 H2O + Oxidized thioredoxin in the cytosol. hydrogen peroxide reductase (thioredoxin) (EC 1.11.1.15, 1.11.1.16), encoded by g.2950.peg.952 or g.2950.peg.560.

Others
- H2O + Peptide-L-methionine + Oxidized thioredoxin ⇌ Peptide-L-methionine (R)-S-oxide + Reduced thioredoxin in the cytosol. Peptide-methionine thioredoxin-disulfide S-oxidoreductase, encoded by g.2950.peg.734.

Sulfur metabolism
- H+ + NADPH + Oxidized thioredoxin ⇌ NADP+ + Reduced thioredoxin in the cytosol. Thioredoxin reductase (EC 1.8.1.9), encoded by g.2950.peg.440.
- 2 Reduced glutathione + thiosulfate(2-) ⇌ Oxidized glutathione + Hydrogen sulfide + Sulfite in the cytosol. Thiosulfate thiol sulfurtransferase, encoded by g.2950.peg.1682.

Unassigned
- ATP + H+ + propionate → Propinol adenylate + Diphosphate in the cytosol. Propanoate:CoA ligase (AMP-forming) irreversible, encoded by g.2950.peg.269.
- Propinol adenylate + CoA ⇌ AMP + H+ + Propanoyl-CoA in the cytosol. Propinol Adenylate:Coa Ligase (AMP-Forming) Ec:6.2.1.17 Ec:6.2.1.1, encoded by g.2950.peg.269.

CoA catabolism
- N-[(R)-pantothenoyl]-L-cysteinate + ATP ⇌ N-((R)-4-Phosphopantothenoyl)-L-cysteine + ADP + H+ in the cytosol. ATP:Pantothenate 4-Phosphotransferase (EC 2.7.1.33), encoded by g.2950.peg.1688.

Bile acid synthesis
- NAD+ + 5beta-cholestane-3alpha,7alpha,26-triol ⇌ H+ + NADH + 3alpha,7alpha-dihydroxy-5beta-cholestan-26-al in the cytosol. Alcohol Dehydrogenase Bile Acid Biosynthesis, encoded by g.2950.peg.1490.